A KEGG organism pathway
Organism: Sardina pilchardus (sardine) (Eukaryotes > Animals > Fishes > other Teleostei)
The steps and any description are KEGG's general ones. This genome's genes are matched to them by orthology.

Reaction sequence 1 (genes listed for only part of it):
1) Oxaloacetate + Acetyl-CoA => Citrate. Reaction R00351. No gene is listed for this step.
2) Citrate => Isocitrate. Citrate <=> cis-Aconitate + H2O (R01325, EC 4.2.1.3). Catalysed by aconitate hydratase: aco1 (134060376), aco2 (134069621), 134076643. Then: Isocitrate <=> cis-Aconitate + H2O (R01900, EC 4.2.1.3). Catalysed by aconitate hydratase: aco1, aco2, 134076643. Alternatively: Citrate <=> Isocitrate (R01324, EC 4.2.1.3). Catalysed by aconitate hydratase: aco1, aco2, 134076643.
3) Isocitrate => 2-Oxoglutarate. Isocitrate + NADP+ <=> Oxalosuccinate + NADPH + H+ (R01899, EC 1.1.1.42). Catalysed by isocitrate dehydrogenase: idh1 (134078067), idh2 (134093534). Then: Oxalosuccinate <=> 2-Oxoglutarate + CO2 (R00268, EC 1.1.1.42). Catalysed by isocitrate dehydrogenase: idh1, idh2. Alternatively: Isocitrate + NADP+ <=> 2-Oxoglutarate + CO2 + NADPH + H+ (R00267, EC 1.1.1.42). Catalysed by isocitrate dehydrogenase: idh1, idh2. Alternatively: Isocitrate + NAD+ <=> 2-Oxoglutarate + CO2 + NADH + H+ (R00709, EC 1.1.1.41). Catalysed by isocitrate dehydrogenase (NAD+): idh3b (134071054), 134087318, idh3g (134087637), idh3a (134093514).

Further reactions:
  3-Methyl-2-oxobutanoic acid <=> L-Valine. L-Valine + 2-Oxoglutarate <=> 3-Methyl-2-oxobutanoic acid + L-Glutamate (R01214, EC 2.6.1.42). Catalysed by branched-chain amino acid aminotransferase: bcat1 (134062208), bcat2 (134076604).
  (S)-3-Methyl-2-oxopentanoic acid <=> L-Isoleucine. L-Isoleucine + 2-Oxoglutarate <=> (S)-3-Methyl-2-oxopentanoic acid + L-Glutamate (R02199, EC 2.6.1.42). Catalysed by branched-chain amino acid aminotransferase: bcat1, bcat2.
  L-Glutamate => N-Acetyl-L-glutamate. Acetyl-CoA + L-Glutamate <=> CoA + N-Acetyl-L-glutamate (R00259, EC 2.3.1.1). Catalysed by N-acetylglutamate synthase: nags (134076058).
  N-Acetylornithine => L-Ornithine. N-Acetylornithine + H2O <=> Acetate + L-Ornithine (R00669, EC 3.5.1.14). Catalysed by aminoacylase: 134092474.
  2-Oxoglutarate <=> L-Glutamate. L-Alanine + 2-Oxoglutarate <=> Pyruvate + L-Glutamate (R00258, EC 2.6.1.2). Catalysed by alanine transaminase: si:ch211-217a12.1 (134065953), gpt (134070601), 134073998, 134074014, gpt2 (134095436), 134102100.
  Links 2-Oxoglutarate + L-Phenylalanine and L-Glutamate + Phenylpyruvate. L-Phenylalanine + 2-Oxoglutarate <=> Phenylpyruvate + L-Glutamate (R00694, EC 2.6.1.1). Catalysed by aspartate aminotransferase, cytoplasmic: got1 (134063896), got1l1 (134088592); aspartate aminotransferase, mitochondrial: got2b (134069298), got2a (134094290).
  Links 2-Oxoglutarate + L-Tyrosine and L-Glutamate + 3-(4-Hydroxyphenyl)pyruvate. L-Tyrosine + 2-Oxoglutarate <=> 3-(4-Hydroxyphenyl)pyruvate + L-Glutamate (R00734, EC 2.6.1.1). Catalysed by aspartate aminotransferase, cytoplasmic: got1, got1l1; aspartate aminotransferase, mitochondrial: got2b, got2a.
  2-Oxoglutarate => Succinyl-CoA. 2-Oxoglutarate + CoA + NAD+ <=> Succinyl-CoA + CO2 + NADH + H+ (R08549, EC 1.2.1.105). Catalysed by 2-oxoglutarate dehydrogenase E1 component: ogdhl (134063724), 134089299, ogdhb (134101447); dihydrolipoyl dehydrogenase: 134061784, dldh (134094700); 2-oxoglutarate dehydrogenase E2 component (dihydrolipoamide succinyltransferase): dlst (134097276).
  2-Oxoadipate => Glutaryl-CoA. 2-Oxoadipate + CoA + NAD+ <=> Glutaryl-CoA + CO2 + NADH + H+ (R01933, EC 1.2.1.-). Catalysed by dihydrolipoyl dehydrogenase: 134061784, dldh; 2-oxoglutarate dehydrogenase E2 component (dihydrolipoamide succinyltransferase): dlst; 2-oxoadipate dehydrogenase E1 component: dhtkd1 (134093655).
  2-Oxoadipate <=> L-2-Aminoadipate. L-2-Aminoadipate + 2-Oxoglutarate <=> 2-Oxoadipate + L-Glutamate (R01939, EC 2.6.1.39). Catalysed by kynurenine/2-aminoadipate aminotransferase: aadat (134060418).
  Pyruvate => Acetyl-CoA. Pyruvate + CoA + NAD+ <=> Acetyl-CoA + CO2 + NADH + H+ (R00209, EC 1.2.1.104). Catalysed by pyruvate dehydrogenase E1 component subunit alpha: pdha1b (134066101), pdha1a (134080619); pyruvate dehydrogenase E1 component subunit beta: pdhb (134091949); dihydrolipoyl dehydrogenase: 134061784, dldh.
  3-Methyl-2-oxobutanoic acid => 2-Methylpropanoyl-CoA. 3-Methyl-2-oxobutanoic acid + CoA + NAD+ <=> 2-Methylpropanoyl-CoA + CO2 + NADH + H+ (R01210, EC 1.2.1.25). Catalysed by 2-oxoisovalerate dehydrogenase E1 component subunit alpha: bckdha (134099463); 2-oxoisovalerate dehydrogenase E1 component subunit beta: bckdhb (134082650); dihydrolipoyl dehydrogenase: 134061784, dldh; 2-oxoisovalerate dehydrogenase E2 component (dihydrolipoyl transacylase): dbt (134058332), 134062266.
  2-Oxobutanoate <=> (S)-2-Aminobutanoate. (S)-2-Aminobutanoate + 2-Oxoglutarate <=> 2-Oxobutanoate + L-Glutamate (R10991, EC 2.6.1.42). Catalysed by branched-chain amino acid aminotransferase: bcat1, bcat2.
  2-Oxobutanoate <=> (S)-2-Aminobutanoate. L-Alanine + 2-Oxobutanoate <=> Pyruvate + (S)-2-Aminobutanoate (R10992, EC 2.6.1.44). Catalysed by alanine-glyoxylate transaminase / (R)-3-amino-2-methylpropionate-pyruvate transaminase: agxt2 (134100508).
  (S)-3-Methyl-2-oxopentanoic acid => (S)-2-Methylbutanoyl-CoA. (S)-3-Methyl-2-oxopentanoic acid + CoA + NAD+ <=> (S)-2-Methylbutanoyl-CoA + CO2 + NADH + H+ (R03171, EC 1.2.1.25). Catalysed by 2-oxoisovalerate dehydrogenase E1 component subunit alpha: bckdha; 2-oxoisovalerate dehydrogenase E1 component subunit beta: bckdhb; dihydrolipoyl dehydrogenase: 134061784, dldh; 2-oxoisovalerate dehydrogenase E2 component (dihydrolipoyl transacylase): dbt, 134062266.
  Oxaloacetate <=> L-Aspartate. L-Aspartate + 2-Oxoglutarate <=> Oxaloacetate + L-Glutamate (R00355, EC 2.6.1.1). Catalysed by aspartate aminotransferase, cytoplasmic: got1, got1l1; aspartate aminotransferase, mitochondrial: got2b, got2a.
  4-Methyl-2-oxopentanoate <=> L-Leucine. L-Leucine + 2-Oxoglutarate <=> 4-Methyl-2-oxopentanoate + L-Glutamate (R01090, EC 2.6.1.42). Catalysed by branched-chain amino acid aminotransferase: bcat1, bcat2.
  4-Methyl-2-oxopentanoate => 3-Methylbutanoyl-CoA. 4-Methyl-2-oxopentanoate + CoA + NAD+ <=> 3-Methylbutanoyl-CoA + CO2 + NADH + H+ (R01651, EC 1.2.1.25). Catalysed by 2-oxoisovalerate dehydrogenase E1 component subunit alpha: bckdha; 2-oxoisovalerate dehydrogenase E1 component subunit beta: bckdhb; dihydrolipoyl dehydrogenase: 134061784, dldh; 2-oxoisovalerate dehydrogenase E2 component (dihydrolipoyl transacylase): dbt, 134062266.
  L-Alanine <=> Pyruvate. L-Alanine + Glyoxylate <=> Pyruvate + Glycine (R00369, EC 2.6.1.44). Catalysed by alanine-glyoxylate transaminase / (R)-3-amino-2-methylpropionate-pyruvate transaminase: agxt2; alanine-glyoxylate transaminase / serine-glyoxylate transaminase / serine-pyruvate transaminase: agxta (134058307), agxtb (134098483).
  Links 2-Oxo-5-methylthiopentanoic acid and Homomethionine. 2-Oxo-5-methylthiopentanoic acid + L-Amino acid <=> Homomethionine + 2-Oxo acid (R08622, EC 2.6.1.-). Catalysed by branched-chain amino acid aminotransferase: bcat1, bcat2.
  Links 2-Oxo-6-methylthiohexanoic acid and Dihomomethionine. 2-Oxo-6-methylthiohexanoic acid + L-Amino acid <=> Dihomomethionine + 2-Oxo acid (R08626, EC 2.6.1.-). Catalysed by branched-chain amino acid aminotransferase: bcat1, bcat2.

This pathway is 2-Oxocarboxylic acid metabolism - Sardina pilchardus (sardine).
KEGG pathway spil01210
Class: Pathway map

2-Oxocarboxylic acids, also called 2-oxo acids and alpha-keto acids, are the most elementary set of metabolites that includes pyruvate (2-oxopropanoate), 2-oxobutanoate, oxaloacetate (2-oxosuccinate) and 2-oxoglutarate. This diagram illustrates the architecture of chain extension and modification reaction modules for 2-oxocarboxylic acids. The chain extension module RM001 is a tricarboxylic pathway where acetyl-CoA derived carbon is used to extend the chain length by one. The chain modification modules RM002 (including RM032) and RM033, together with a reductive amination step (RC00006 or RC00036), generate basic and branched-chain amino acids, respectively. The modification module RM030 is used in the biosynthesis of glucosinolates, a class of plant secondary metabolites, for conversion to oxime followed by addition of thio-glucose moiety. Furthermore, the chain extension from 2-oxoadipate to 2-oxosuberate is followed by coenzyme B biosynthesis in methonogenic archaea.

Modules complete in this genome:
  Lysine degradation, lysine => saccharopine => acetoacetyl-CoA (M00032)
  Citrate cycle, first carbon oxidation, oxaloacetate => 2-oxoglutarate (M00010)
  Citrate cycle, second carbon oxidation, 2-oxoglutarate => oxaloacetate (M00011)
